Nitrotoluene degradation in Aeromonas veronii
Subsystem of 654.213 (emmamglass/ProbioticsAndWomensHealth), a genome-scale metabolic model of Aeromonas veronii. It holds 3 reactions and 5 genes.
The model file names no subsystems; reactions are grouped by the subsystem or pathway that their identifiers have in BiGG, VMH, KEGG or MetaCyc, so a group may be only a fragment of its pathway.
Identifiers like avo:AMS64_14625 are KEGG genes, often of other species, which seem to stand in for this genome's matching genes.

reaction | equation | compartment | EC | gene rule | PMID
rxn07804_c: rxn07804 | Trinitrotoluene + 2 NADPH + 2 H+ <=> 4-Hydroxylamino-2,6-dinitrotoluene + H2O + 2 NADP | cytosol | 1.-.-.- | avo:AMS64_14625 or pmeg:FNZ07_14645 or care:LT85_0244 or avr:B565_2318 or aem:CK911_12950 | -
rxn07807_c: rxn07807 | 2 NADH + 2 H+ + Trinitrotoluene <=> H2O + 2 NAD + 4-Hydroxylamino-2,6-dinitrotoluene | cytosol | 1.-.-.- | avo:AMS64_14625 or pmeg:FNZ07_14645 or care:LT85_0244 or avr:B565_2318 or aem:CK911_12950 | -
rxn07832_c: rxn07832 | 2 NADH + 2 H+ + Trinitrotoluene <=> 2-Hydroxylamino-4,6-dinitrotoluene + H2O + 2 NAD | cytosol | 1.-.-.- | avo:AMS64_14625 or pmeg:FNZ07_14645 or care:LT85_0244 or avr:B565_2318 or aem:CK911_12950 | -

Genes: avo:AMS64_14625, pmeg:FNZ07_14645, care:LT85_0244, avr:B565_2318, aem:CK911_12950